Cardiolipin Biosynthesis CL(a-13:0/i-24:0/a-13:0/i-14:0) (SMP0048826, PW049734)

Organism: Homo sapiens
Category: Disease

Summary:
Cardiolipin (CL) is an important component of the inner mitochondrial membrane where it constitutes about 20% of the total lipid composition. It is essential for the optimal function of numerous enzymes that are involved in mitochondrial energy metabolism. (Wikipedia) Cardiolipin biosynthesis occurs mainly in the mitochondria, but there also exists an alternative synthesis route for CDP-diacylglycerol that takes place in the endoplasmic reticulum. This second route may supplement this pathway. All membrane-localized enzymes are coloured dark green in the image. First, dihydroxyacetone phosphate (or glycerone phosphate) from glycolysis is used by the cytosolic enzyme glycerol-3-phosphate dehydrogenase [NAD(+)] to synthesize sn-glycerol 3-phosphate. Second, the mitochondrial outer membrane enzyme glycerol-3-phosphate acyltransferase esterifies an acyl-group to the sn-1 position of sn-glycerol 3-phosphate to form 1-acyl-sn-glycerol 3-phosphate (lysophosphatidic acid or LPA). Third, the enzyme 1-acyl-sn-glycerol-3-phosphate acyltransferase converts LPA into phosphatidic acid (PA or 1,2-diacyl-sn-glycerol 3-phosphate) by esterifying an acyl-group to the sn-2 position of the glycerol backbone. PA is then transferred to the inner mitochondrial membrane to continue cardiolipin synthesis. Fourth, magnesium-dependent phosphatidate cytidylyltransferase catalyzes the conversion of PA into CDP-diacylglycerol. Fifth, CDP-diacylglycerol--glycerol-3-phosphate 3-phosphatidyltransferase synthesizes phosphatidylglycerophosphate (PGP). Sixth, phosphatidylglycerophosphatase and protein-tyrosine phosphatase dephosphorylates PGP to form phosphatidylglycerol (PG). Last, cardiolipin synthase catalyzes the synthesis of cardiolipin by transferring a phosphatidyl group from a second CDP-diacylglycerol to PG. It requires a divalent metal cation cofactor. Newly synthesized cardiolipins undergo remodeling, a process carried out by the enzyme tafazzin. A mutated tafazzin gene disrupts this post-synthetic remodeling and causes Barth syndrome (BTHS), an X-linked human disease (PMID: 16973164). BTHS patients seem to lack acyl specificity and consequently, many potential cardiolipin species can exist (PMID: 16226238).

Steps:
1. NADH + Dihydroxyacetone phosphate + Hydrogen Ion => NAD + Glycerol 3-phosphate; catalyst: Glycerol-3-phosphate dehydrogenase [NAD(+)], cytoplasmic (GPD1)
2. Anteisotridecanoyl-CoA + Glycerol 3-phosphate => Coenzyme A + LPA(a-13:0/0:0); catalyst: Glycerol-3-phosphate acyltransferase 1, mitochondrial (GPAM)
3. Isotetracosanoyl-CoA + LPA(a-13:0/0:0) => Coenzyme A + PA(a-13:0/i-24:0); catalyst: 1-acyl-sn-glycerol-3-phosphate acyltransferase epsilon (AGPAT5)
4. PA(a-13:0/i-24:0) + Cytidine triphosphate => CDP-DG(a-13:0/i-24:0) + Pyrophosphate; catalyst: Phosphatidate cytidylyltransferase 2 (CDS2); EC 2.7.7.41
5. CDP-DG(a-13:0/i-24:0) + Glycerol 3-phosphate => Cytidine monophosphate + PGP(a-13:0/i-24:0); catalyst: CDP-diacylglycerol--glycerol-3-phosphate 3-phosphatidyltransferase, mitochondrial (PGS1); EC 2.7.8.5
6. Water + PGP(a-13:0/i-24:0) => PG(a-13:0/i-24:0) + Phosphate; catalyst: Phosphatidylglycerophosphatase and protein-tyrosine phosphatase 1 (PTPMT1)
7. CDP-DG(a-13:0/i-14:0) + PG(a-13:0/i-24:0) => Cytidine monophosphate + CL(a-13:0/i-24:0/a-13:0/i-14:0); catalyst: Cardiolipin synthase (CRLS1)

Linked pathways:
Glycolysis via Dihydroxyacetone phosphate

Proteins:
Phosphatidate cytidylyltransferase 2 (CDS2, O95674); Cardiolipin synthase (CRLS1, Q9UJA2); CDP-diacylglycerol--glycerol-3-phosphate 3-phosphatidyltransferase, mitochondrial (PGS1, Q32NB8); Glycerol-3-phosphate acyltransferase 1, mitochondrial (GPAM, Q9HCL2); Glycerol-3-phosphate dehydrogenase [NAD(+)], cytoplasmic (GPD1, P21695); Phosphatidylglycerophosphatase and protein-tyrosine phosphatase 1 (PTPMT1, Q8WUK0); 1-acyl-sn-glycerol-3-phosphate acyltransferase epsilon (AGPAT5, Q9NUQ2)

Metabolites:
Anteisotridecanoyl-CoA; CDP-DG(a-13:0/i-14:0); CDP-DG(a-13:0/i-24:0); CL(a-13:0/i-24:0/a-13:0/i-14:0); Coenzyme A; Cytidine monophosphate; Cytidine triphosphate; Dihydroxyacetone phosphate; Glycerol 3-phosphate; Hydrogen Ion; Isotetracosanoyl-CoA; LPA(a-13:0/0:0); NAD; NADH; PA(a-13:0/i-24:0); PG(a-13:0/i-24:0); PGP(a-13:0/i-24:0); Phosphate; Pyrophosphate; Water

References:
PMID 16678169, PMID 21173190, PMID 22409430, PMID 18238778, PMID 16460752, PMID 24549054, PMID 7772607, PMID 14702039, PMID 17974005